blankName (saracardoso/Metabolic_Models), a genome-scale metabolic model of Homo sapiens: subsystems with one or two reactions

Fatty acid desaturation (odd-chain)
1. MAR02288, EC 1.14.19.1
   H+ + heptadecanoyl-CoA + NADPH + O2 => (10Z)-heptadecenoyl-CoA + 2 H2O + NADP+  (cytosol)
   Genes: SCD or SCD5 Closed in the default model.
2. MAR02289, EC 1.14.19.1
   H+ + heptadecanoyl-CoA + NADPH + O2 => 9-heptadecenoyl-CoA + 2 H2O + NADP+  (cytosol)
   Genes: SCD or SCD5 Closed in the default model.

Lipoic acid metabolism
1. MAR06397, EC 1.8.1.4
   H+ + lipoic acid + NADH => dihydrolipoate + NAD+  (cytosol)
   Genes: DLD Closed in the default model.

Beta oxidation of odd-chain fatty acids (peroxisomal)
1. MAR03056
   10 CoA + 10 H2O + 10 NAD+ + 10 O2 + tricosanoyl-CoA => 10 acetyl-CoA + 10 H+ + 10 H2O2 + 10 NADH + propanoyl-CoA  (peroxisome)
   Evidence: PMID 16756494

Urea cycle
1. Carbon-Dioxide:Ammonia Ligase (ADP-Forming, Carbamate-Phosphorylating), EC 6.3.4.16
   2 ATP + CO2 + H2O + NH4+ => 2 ADP + carbamoyl-phosphate + 3 H+ + Pi  (mitochondria)
   Genes: CPS1
   Evidence: PMID 15897806, 175068, 2893372, 3886433, 4347313, 7248316
2. RE0691C
   4-aminobutanal <=> 1-pyrroline + H2O  (cytosol)
   Evidence: PMID 10047787, 7040832

Vitamin C metabolism
1. RE2898C, EC 1.1.1.188
   monodehydroascorbate => dehydroascorbic acid + H+  (cytosol)
   Evidence: PMID 11160563

Vitamin B2 metabolism
1. FAD Diphosphatase
   FAD + H2O => AMP + 2 H+ + FMN  (extracellular)
   Genes: ENPP1

CoA catabolism
1. Lysosomal Acid Phosphorylase (CoA)
   H2O + CoA => Pi + dephospho-CoA  (extracellular) Closed in the default model.

Hippurate metabolism
1. Benzoyl Coenzyme A Formation
   ATP + CoA + benzoate => AMP + PPi + Benzoyl Coenzyme A  (mitochondria)
   Evidence: PMID 20849615, 23342949 Closed in the default model.
2. Hippurate (Benzoylglycinate) Formation
   glycine + Benzoyl Coenzyme A => CoA + H+ + hippurate  (mitochondria)
   Evidence: PMID 20849615, 23342949 Closed in the default model.